Lipopolysaccharide biosynthesis in Stenotrophomonas maltophilia R551 3
Subsystem of AGORA2 Stenotrophomonas maltophilia R551 3, a genome-scale metabolic model of Stenotrophomonas maltophilia R551 3, version 2.01. It holds 30 reactions and 21 genes.

reaction | equation | compartment | EC | gene rule | PMID
KDOPSr: 3-deoxy-D-manno-octulosonic-acid 8-phosphate synthease, reversible | D-Arabinose 5-phosphate + H2O + Phosphoenolpyruvate <-> 3-Deoxy-D-manno-octulosonate 8-phosphate + phosphate | cytosol | 2.5.1.55 | SMAL_RS07465 | -
KDOPP: 3-deoxy-manno-octulosonate-8-phosphatase | H2O + 3-Deoxy-D-manno-octulosonate 8-phosphate -> 3-Deoxy-D-manno-2-octulosonate + phosphate | cytosol | 3.1.3.45 | SMAL_RS04955 | -
KDOCT2: 3-deoxy-manno-octulosonate cytidylyltransferase | CTP + 3-Deoxy-D-manno-2-octulosonate -> CMP-3-deoxy-D-manno-octulosonate + Diphosphate | cytosol | 2.7.7.38 | (SMAL_RS07190 or WP_012510612.1) or (SMAL_RS18560 or SMAL_RS06460 or WP_012512273.1 or WP_012510511.1) | -
CDOSKT: 3-deoxy-D-manno-octulosonic acid transferase | CMP-3-deoxy-D-manno-octulosonate + KDO-lipid IV(A) <-> CMP + H+ + KDO(2)-lipid IV(A) | cytosol | 2.4.99.13 | - | -
EDTXS1: Endotoxin Synthesis (lauroyl transferase) | Dodecanoyl-ACP (n-C12:0ACP) + KDO(2)-lipid IV(A) -> acyl carrier protein + KDO(2)-lipid IV(A) with laurate | cytosol | 2.3.1.- | SMAL_RS17005 or SMAL_RS18150 | -
EDTXS2: Endotoxin Synthesis (myristoyl transferase) | KDO(2)-lipid IV(A) with laurate + Myristoyl-ACP (n-C14:0ACP) -> acyl carrier protein + KDO(2)-lipid (A) | cytosol | 2.3.1.- | - | -
HEPT1: heptosyltransferase I (LPS core synthesis) | ADP-L-glycero-D-manno-heptose + KDO(2)-lipid (A) -> ADP + H+ + heptosyl-kdo2-lipidA | cytosol | 2.4.1.- | - | -
HEPT2: heptosyltransferase II (LPS core synthesis) | ADP-L-glycero-D-manno-heptose + heptosyl-kdo2-lipidA -> ADP + H+ + heptosyl-heptosyl-kdo2-lipidA | cytosol | 2.4.1.- | SMAL_RS04390 | -
HEPK1: LPS heptose kinase I (LPS core synthesis) | ATP + heptosyl-heptosyl-kdo2-lipidA -> ADP + H+ + phospho-heptosyl-heptosyl-kdo2-lipidA | cytosol | 2.7.1.166 | - | -
HEPT3: heptosyltransferase III (LPS core synthesis) | ADP-L-glycero-D-manno-heptose + phospho-heptosyl-heptosyl-kdo2-lipidA -> ADP + H+ + heptosyl-phospho-heptosyl-heptosyl-kdo2-lipidA | cytosol | 2.4.1.- | - | -
HEPK2: LPS heptose kinase II (LPS core synthesis) | ATP + heptosyl-phospho-heptosyl-heptosyl-kdo2-lipidA -> ADP + H+ + phospho-heptosyl-phospho-heptosyl-heptosyl-kdo2-lipidA | cytosol | 2.7.1.167 | - | -
MOAT3C: 3-deoxy-D-manno-octulosonic acid transferase III (LPS core biosynthesis) | CMP-3-deoxy-D-manno-octulosonate + phospho-heptosyl-phospho-heptosyl-heptosyl-kdo2-lipidA -> CMP + H+ + kdo-phospho-heptosyl-phospho-heptosyl-heptosyl-kdo2-lipidA | cytosol | 2.4.99.12 | - | -
RHAT1: rhamnosyltransferase I (LPS core biosynthesis) | dTDP-L-rhamnose + kdo-phospho-heptosyl-phospho-heptosyl-heptosyl-kdo2-lipidA -> dTDP + H+ + inner core oligosaccharide lipid A (E coli) | cytosol | 2.4.1.- | - | -
GLCTR1: glucosyltransferase I (LPS core synthesis) | inner core oligosaccharide lipid A (E coli) + UDPglucose -> glucosyl-inner core oligosaccharide lipid A + H+ + UDP | cytosol | 2.4.1.- | - | -
GALT1: galactosyltransferase I (LPS core synthesis) | glucosyl-inner core oligosaccharide lipid A + UDPglucose -> galactosyl-glucosyl-inner core oligosaccharide lipid A + H+ + UDP | cytosol | 2.4.1.- | - | -
GLCTR2: glucosyltransferase II (LPS core synthesis) | galactosyl-glucosyl-inner core oligosaccharide lipid A + UDPglucose -> glucosyl-galactosyl-glucosyl-inner core oligosaccharide lipid A + H+ + UDP | cytosol | 2.4.1.- | - | -
GLCTR3: glucosyltransferase III (LPS core synthesis) | glucosyl-galactosyl-glucosyl-inner core oligosaccharide lipid A + UDPglucose -> glucosyl-glucosyl-galactosyl-glucosyl-inner core oligosaccharide lipid A + H+ + UDP | cytosol | 2.4.1.- | - | -
HEPT4: heptosyltransferase IV (LPS core synthesis) | ADP-L-glycero-D-manno-heptose + glucosyl-glucosyl-galactosyl-glucosyl-inner core oligosaccharide lipid A -> ADP + core oligosaccharide lipid A + H+ | cytosol | 2.4.1.56 | - | -
MOAT: 3-deoxy-D-manno-octulosonic acid transferase | CMP-3-deoxy-D-manno-octulosonate + 2,3,23-Tetrakis(beta-hydroxymyristoyl)-D-glucosaminyl-1,6-beta-D-glucosamine 1,4-bisphosphate -> CMP + H+ + KDO-lipid IV(A) | cytosol | 2.4.99.12 | - | -
S7PIr: sedoheptulose 7-phosphate isomerase (reversible) | Sedoheptulose 7-phosphate <-> D-Glycero-D-manno-heptose 7-phosphate | cytosol | 5.3.1.- | - | -
GMHEPK: D-glycero-D-manno-heptose 7-phosphate kinase | ATP + D-Glycero-D-manno-heptose 7-phosphate -> ADP + D-Glycero-D-manno-heptose 1,7-bisphosphate + H+ | cytosol | 2.7.1.167, 2.7.7.70 | - | -
GMHEPPA: D-glycero-D-manno-heptose 1,7-bisphosphate phosphatase | D-Glycero-D-manno-heptose 1,7-bisphosphate + H2O -> D-Glycero-D-manno-heptose 1-phosphate + phosphate | cytosol | 3.1.3.82, 3.1.3.83 | WP_006386900.1 | -
GMHEPAT: D-glycero-D-manno-hepose 1-phosphate adenyltransferase | ATP + D-Glycero-D-manno-heptose 1-phosphate + H+ -> ADP-D-glycero-D-manno-heptose + Diphosphate | cytosol | 2.7.1.167, 2.7.7.70 | - | -
AGMHE: ADP-D-glycero-D-manno-heptose epimerase | ADP-D-glycero-D-manno-heptose -> ADP-L-glycero-D-manno-heptose | cytosol | 5.1.3.20 | - | -
TDPDRRr: dTDP-4-dehydrorhamnose reductase, reversible | dTDP-4-dehydro-6-deoxy-L-mannose(2-) + H+ + NADPH <-> dTDP-L-rhamnose + NADP+ | cytosol | 1.1.1.133 | SMAL_RS02590 or SMAL_RS02590 | -
UHGADA: UDP-3-O-acetylglucosamine deacetylase | H2O + UDP-3-O-(3-hydroxytetradecanoyl)-N-acetylglucosamine -> Acetate + UDP-3-O-(3-hydroxytetradecanoyl)-D-glucosamine | cytosol | 3.5.1.108 | WP_004143722.1 or SMAL_RS03100 | -
U23GAAT: UDP-3-O-(3-hydroxymyristoyl)glucosamine acyltransferase | (R)-3-Hydroxytetradecanoyl-[acyl-carrier protein] + UDP-3-O-(3-hydroxytetradecanoyl)-D-glucosamine -> acyl carrier protein + H+ + UDP-2,3-bis(3-hydroxytetradecanoyl)glucosamine | cytosol | 2.3.1.191 | SMAL_RS06440 | -
LPADSS: Lipid A disaccaride synthase | 2,3-Bis(3-hydroxytetradecanoyl)-beta-D-glucosaminyl 1-phosphate + UDP-2,3-bis(3-hydroxytetradecanoyl)glucosamine -> H+ + Lipid A Disaccharide + UDP | cytosol | 2.4.1.182 | SMAL_RS06425 or WP_012510507.1 | -
TDSK: Tetraacyldisaccharide 4kinase | ATP + Lipid A Disaccharide -> ADP + H+ + 2,3,23-Tetrakis(beta-hydroxymyristoyl)-D-glucosaminyl-1,6-beta-D-glucosamine 1,4-bisphosphate | cytosol | 2.7.1.130 | SMAL_RS07185 or WP_012510611.1 | -
USHD: UDP-sugar hydrolase | H2O + UDP-2,3-bis(3-hydroxytetradecanoyl)glucosamine -> 2 H+ + 2,3-Bis(3-hydroxytetradecanoyl)-beta-D-glucosaminyl 1-phosphate + UMP | cytosol | 3.6.1.45 | SMAL_RS04160 | -

Genes: SMAL_RS17005, SMAL_RS18150, WP_006386900.1, SMAL_RS04390, SMAL_RS07190, WP_012510612.1, SMAL_RS18560, SMAL_RS06460, WP_012512273.1, WP_012510511.1, SMAL_RS04955, SMAL_RS07465, SMAL_RS06425, WP_012510507.1, SMAL_RS02590, SMAL_RS07185, WP_012510611.1, SMAL_RS06440, WP_004143722.1, SMAL_RS03100, SMAL_RS04160